One subsystem of AGORA2 Clostridium massilioamazoniensis ND2, a genome-scale metabolic model of Clostridium massilioamazoniensis ND2, version 2.01: 11 reactions and 6 genes.

- Maltose + maltotriose -> D-glucose + Maltotetraose in the cytosol. Amylomaltase (maltotriose) (EC 2.4.1.25), encoded by Clostridium_massilioamazoniensis_ND2.RAST.CDS.682.
- H2O + alpha-Methyl-D-glucoside <-> D-glucose + methanol in the cytosol. beta-glucosidase (methyl-alpha-D-glucoside) (EC 3.2.1.21), encoded by Clostridium_massilioamazoniensis_ND2.RAST.CDS.2229.
- H2O + beta-Methylglucoside <-> D-glucose + methanol in the cytosol. beta-glucosidase (EC 3.2.1.21), encoded by Clostridium_massilioamazoniensis_ND2.RAST.CDS.2229.
- Maltose + Maltotetraose -> D-glucose + maltopentaose in the cytosol. Amylomaltase (maltotetraose) (EC 2.4.1.25), encoded by Clostridium_massilioamazoniensis_ND2.RAST.CDS.682.
- Maltose + maltopentaose -> D-glucose + Maltohexaose in the cytosol. Amylomaltase (maltopentaose) (EC 2.4.1.25), encoded by Clostridium_massilioamazoniensis_ND2.RAST.CDS.682.
- Maltose + Maltohexaose -> D-glucose + maltoheptaose in the cytosol. Amylomaltase (maltohexaose) (EC 2.4.1.25), encoded by Clostridium_massilioamazoniensis_ND2.RAST.CDS.682.
- cellobiose + H2O -> 2 D-glucose in the cytosol. 1,4-beta-D-Glucan glucohydrolase (EC 3.2.1.21), encoded by Clostridium_massilioamazoniensis_ND2.RAST.CDS.2229.
- ADP alpha-D-glucoside(2-) -> ADP + Glycogen + H+ in the cytosol. glycogen synthase (ADPGlc) (EC 2.4.1.21), encoded by Clostridium_massilioamazoniensis_ND2.RAST.CDS.235.
- Glycogen + phosphate -> D-Glucose 1-phosphate in the cytosol. glycogen phosphorylase, encoded by Clostridium_massilioamazoniensis_ND2.RAST.CDS.234.
- H2O + Maltose 6-phosphate -> D-Glucose 6-phosphate + D-glucose in the cytosol. maltose-6-phosphate hydrolase (EC 3.2.1.122), encoded by Clostridium_massilioamazoniensis_ND2.RAST.CDS.1753.
- Acetyl-CoA + Maltose <-> Acetyl-maltose + CoA in the cytosol. maltose O-acetyltransferase (EC 2.3.1.79), encoded by Clostridium_massilioamazoniensis_ND2.RAST.CDS.1764.

Genes: Clostridium_massilioamazoniensis_ND2.RAST.CDS.682, Clostridium_massilioamazoniensis_ND2.RAST.CDS.2229, Clostridium_massilioamazoniensis_ND2.RAST.CDS.234, Clostridium_massilioamazoniensis_ND2.RAST.CDS.235, Clostridium_massilioamazoniensis_ND2.RAST.CDS.1753, Clostridium_massilioamazoniensis_ND2.RAST.CDS.1764

Subsystem: Starch and sucrose metabolism